One subsystem of 618.3 (emmamglass/ProbioticsAndWomensHealth), a genome-scale metabolic model of Serratia odorifera: 3 reactions and 3 genes.
The model file names no subsystems; reactions are grouped by the subsystem or pathway that their identifiers have in BiGG, VMH, KEGG or MetaCyc, so a group may be only a fragment of its pathway.
Gene identifiers with a prefix, such as dlu:A6035_03435, appear to be sequence matches in KEGG and can belong to other species.

- 3-HSA + O2 + FMNH2 → 3,4-Dihydroxy-9,10-secoandrosta-1,3,5(10)-triene-9,17-dione + H2O + FMN in the cytosol. 3-Hydroxy-9,10-Secoandrosta-1,3,5(10)-Triene-9,17-Dione,Fmnh2:Oxygen Oxidoreductase (EC 1.14.14.12), encoded by dlu:A6035_03435.
- 3-Hydroxy-5,9,17-trioxo-4,5:9,10-disecoandrosta-1(10),2-dien-4-oate + H2O → 3-[(3aS,4S,7aS)-7a-methyl-1,5-dioxo-octahydro-1H-inden-4-yl]propanoate + (2Z,4Z)-2-hydroxyhexa-2,4-dienoate + H+ in the cytosol. 4,5:9,10-Diseco-3-Hydroxy-5,9,17-Trioxoandrosta-1(10),2-Diene-4-Oate Hydrolase ( (2Z,4Z)-2-Hydroxyhexa-2,4-Dienoate-Forming) (EC 3.7.1.17), encoded by pve:UC34_07060.
- 1,4-Androstadiene-3,17-dione + NADH + O2 + H+ → 9alpha-Hydroxyandrosta-1,4-diene-3,17-dione + H2O + NAD in the cytosol. Androsta-1,4-Diene-3,17-Dione,Nadh:Oxygen Oxidoreductase (9Alpha-Hydroxylating) (EC 1.14.13.142), encoded by aql:BXU06_10045.

Subsystem: Steroid degradation